blankName (saracardoso/Metabolic_Models): Transport reactions (part 20 of 20)
Organism: Homo sapiens
4034 reactions and 586 genes.

- 1-Docosapentenoylglycerophosphocholine (Delta 7, 10, 13, 16, 19), Sn1-Lpc (22:5)-W3 [extracellular] → 1-Docosapentenoylglycerophosphocholine (Delta 7, 10, 13, 16, 19), Sn1-Lpc (22:5)-W3 [cytosol]. Transport of 1-Docosapentenoylglycerophosphocholine (Delta 7, 10, 13, 16, 19), Sn1-Lpc (22:5)-W3, Vescicular (EC 3.6.3.44, 3.6.3.1), no gene assigned. PMID 10856719. Closed in the default model.
- ATP [cytosol] + H2O [cytosol] + 1-Docosapentenoylglycerophosphocholine (Delta 4, 7, 10, 13, 16), Sn1-Lpc (22:5)-W6 [cytosol] → ADP [cytosol] + H+ [cytosol] + Pi [cytosol] + 1-Docosapentenoylglycerophosphocholine (Delta 4, 7, 10, 13, 16), Sn1-Lpc (22:5)-W6 [extracellular]. Transport of 1-Docosapentenoylglycerophosphocholine (Delta 4, 7, 10, 13, 16), Sn1-Lpc (22:5)-W6 (EC 3.6.3.44, 3.6.3.1), encoded by ABCB4 or ATP8B1 or ATP8B2 or ABCA1 or ATP10A. PMID 9070263, 11355874, 25947375. Closed in the default model.
- 1-Docosapentenoylglycerophosphocholine (Delta 4, 7, 10, 13, 16), Sn1-Lpc (22:5)-W6 [extracellular] → 1-Docosapentenoylglycerophosphocholine (Delta 4, 7, 10, 13, 16), Sn1-Lpc (22:5)-W6 [cytosol]. Transport of 1-Docosapentenoylglycerophosphocholine (Delta 4, 7, 10, 13, 16), Sn1-Lpc (22:5)-W6, Vescicular (EC 3.6.3.44, 3.6.3.1), no gene assigned. PMID 10856719. Closed in the default model.
- ATP [cytosol] + H2O [cytosol] + 1-Lignocericylglycerophosphocholine (24:0), Lysopc A C24 [cytosol] → ADP [cytosol] + H+ [cytosol] + Pi [cytosol] + 1-Lignocericylglycerophosphocholine (24:0), Lysopc A C24 [extracellular]. Transport of 1-Lignocericylglycerophosphocholine (24:0), Lysopc A C24 (EC 3.6.3.44, 3.6.3.1), encoded by ABCB4 or ATP8B1 or ATP8B2 or ABCA1 or ATP10A. PMID 9070263, 11355874, 25947375. Closed in the default model.
- 1-Lignocericylglycerophosphocholine (24:0), Lysopc A C24 [extracellular] → 1-Lignocericylglycerophosphocholine (24:0), Lysopc A C24 [cytosol]. Transport of 1-Lignocericylglycerophosphocholine (24:0), Lysopc A C24, Vescicular (EC 3.6.3.44, 3.6.3.1), no gene assigned. PMID 10856719. Closed in the default model.
- ATP [cytosol] + H2O [cytosol] + 1-Oleoylglycerophosphocholine (Delta 9) [cytosol] → ADP [cytosol] + H+ [cytosol] + Pi [cytosol] + 1-Oleoylglycerophosphocholine (Delta 9) [extracellular]. Transport of 1-Oleoylglycerophosphocholine (Delta 9) (EC 3.6.3.44, 3.6.3.1), encoded by ABCB4 or ATP8B1 or ATP8B2 or ABCA1 or ATP10A. PMID 9070263, 11355874, 25947375. Closed in the default model.
- 1-Oleoylglycerophosphocholine (Delta 9) [extracellular] → 1-Oleoylglycerophosphocholine (Delta 9) [cytosol]. Transport of 1-Oleoylglycerophosphocholine (Delta 9), Vescicular (EC 3.6.3.44, 3.6.3.1), no gene assigned. PMID 10856719. Closed in the default model.
- ATP [cytosol] + H2O [cytosol] + 1-Palmitoleoylglycerophosphocholine (Delta 9) [cytosol] → ADP [cytosol] + H+ [cytosol] + Pi [cytosol] + 1-Palmitoleoylglycerophosphocholine (Delta 9) [extracellular]. Transport of 1-Palmitoleoylglycerophosphocholine (Delta 9) (EC 3.6.3.44, 3.6.3.1), encoded by ABCB4 or ATP8B1 or ATP8B2 or ABCA1 or ATP10A. PMID 9070263, 11355874, 25947375. Closed in the default model.
- 1-Palmitoleoylglycerophosphocholine (Delta 9) [extracellular] → 1-Palmitoleoylglycerophosphocholine (Delta 9) [cytosol]. Transport of 1-Palmitoleoylglycerophosphocholine (Delta 9), Vescicular (EC 3.6.3.44, 3.6.3.1), no gene assigned. PMID 10856719. Closed in the default model.
- ATP [cytosol] + H2O [cytosol] + 1-Stearoylglycerophosphocholine [cytosol] → ADP [cytosol] + H+ [cytosol] + Pi [cytosol] + 1-Stearoylglycerophosphocholine [extracellular]. Transport of 1-Stearoylglycerophosphocholine (EC 3.6.3.44, 3.6.3.1), encoded by ABCB4 or ATP8B1 or ATP8B2 or ABCA1 or ATP10A. PMID 9070263, 11355874, 25947375. Closed in the default model.
- 1-Stearoylglycerophosphocholine [extracellular] → 1-Stearoylglycerophosphocholine [cytosol]. Transport of 1-Stearoylglycerophosphocholine, Vescicular (EC 3.6.3.44, 3.6.3.1), no gene assigned. PMID 10856719. Closed in the default model.
- ATP [cytosol] + H2O [cytosol] + 1-Didecanoylglycerophosphoethanolamine (C12:0 Pe) [cytosol] → ADP [cytosol] + H+ [cytosol] + Pi [cytosol] + 1-Didecanoylglycerophosphoethanolamine (C12:0 Pe) [extracellular]. Transport of 1-Didecanoylglycerophosphoethanolamine (C12:0 Pe) (EC 3.6.3.1), encoded by ATP11A or ATP11C. PMID 25947375.
- 1-Didecanoylglycerophosphoethanolamine (C12:0 Pe) [extracellular] → 1-Didecanoylglycerophosphoethanolamine (C12:0 Pe) [cytosol]. Transport of 1-Didecanoylglycerophosphoethanolamine (C12:0 Pe), Vescicular (EC 3.6.3.44, 3.6.3.1), no gene assigned. PMID 10856719.
- ATP [cytosol] + H2O [cytosol] + 1-Tridecanoylglycerophosphoethanolamine (C13:0 Pe) [cytosol] → ADP [cytosol] + H+ [cytosol] + Pi [cytosol] + 1-Tridecanoylglycerophosphoethanolamine (C13:0 Pe) [extracellular]. Transport of 1-Tridecanoylglycerophosphoethanolamine (C13:0 Pe) (EC 3.6.3.1), encoded by ATP11A or ATP11C. PMID 25947375.
- 1-Tridecanoylglycerophosphoethanolamine (C13:0 Pe) [extracellular] → 1-Tridecanoylglycerophosphoethanolamine (C13:0 Pe) [cytosol]. Transport of 1-Tridecanoylglycerophosphoethanolamine (C13:0 Pe), Vescicular (EC 3.6.3.44, 3.6.3.1), no gene assigned. PMID 10856719.
- ATP [cytosol] + H2O [cytosol] + 1-Myristoylglycerophosphoethanolamine (C14:0 Pe) [cytosol] → ADP [cytosol] + H+ [cytosol] + Pi [cytosol] + 1-Myristoylglycerophosphoethanolamine (C14:0 Pe) [extracellular]. Transport of 1-Myristoylglycerophosphoethanolamine (C14:0 Pe) (EC 3.6.3.1), encoded by ATP11A or ATP11C. PMID 25947375.
- 1-Myristoylglycerophosphoethanolamine (C14:0 Pe) [extracellular] → 1-Myristoylglycerophosphoethanolamine (C14:0 Pe) [cytosol]. Transport of 1-Myristoylglycerophosphoethanolamine (C14:0 Pe), Vescicular (EC 3.6.3.44, 3.6.3.1), no gene assigned. PMID 10856719.
- ATP [cytosol] + H2O [cytosol] + 1-Pentadecanoylglycerophosphoethanolamine (C15:0 Pe) [cytosol] → ADP [cytosol] + H+ [cytosol] + Pi [cytosol] + 1-Pentadecanoylglycerophosphoethanolamine (C15:0 Pe) [extracellular]. Transport of 1-Pentadecanoylglycerophosphoethanolamine (C15:0 Pe) (EC 3.6.3.1), encoded by ATP11A or ATP11C. PMID 25947375.
- 1-Pentadecanoylglycerophosphoethanolamine (C15:0 Pe) [extracellular] → 1-Pentadecanoylglycerophosphoethanolamine (C15:0 Pe) [cytosol]. Transport of 1-Pentadecanoylglycerophosphoethanolamine (C15:0 Pe), Vescicular (EC 3.6.3.44, 3.6.3.1), no gene assigned. PMID 10856719.
- ATP [cytosol] + H2O [cytosol] + 1-Hexadecenoylglycerophosphoethanolamine (C16:1 Pe, Delta 9) [cytosol] → ADP [cytosol] + H+ [cytosol] + Pi [cytosol] + 1-Hexadecenoylglycerophosphoethanolamine (C16:1 Pe, Delta 9) [extracellular]. Transport of 1-Hexadecenoylglycerophosphoethanolamine (C16:1 Pe, Delta 9) (EC 3.6.3.1), encoded by ATP11A or ATP11C. PMID 25947375.
- 1-Hexadecenoylglycerophosphoethanolamine (C16:1 Pe, Delta 9) [extracellular] → 1-Hexadecenoylglycerophosphoethanolamine (C16:1 Pe, Delta 9) [cytosol]. Transport of 1-Hexadecenoylglycerophosphoethanolamine (C16:1 Pe, Delta 9), Vescicular (EC 3.6.3.44, 3.6.3.1), no gene assigned. PMID 10856719.
- ATP [cytosol] + H2O [cytosol] + 1-Heptadecanoylglycerophosphoethanolamine (C17:0 Pe) [cytosol] → ADP [cytosol] + H+ [cytosol] + Pi [cytosol] + 1-Heptadecanoylglycerophosphoethanolamine (C17:0 Pe) [extracellular]. Transport of 1-Heptadecanoylglycerophosphoethanolamine (C17:0 Pe) (EC 3.6.3.1), encoded by ATP11A or ATP11C. PMID 25947375.
- 1-Heptadecanoylglycerophosphoethanolamine (C17:0 Pe) [extracellular] → 1-Heptadecanoylglycerophosphoethanolamine (C17:0 Pe) [cytosol]. Transport of 1-Heptadecanoylglycerophosphoethanolamine (C17:0 Pe), Vescicular (EC 3.6.3.44, 3.6.3.1), no gene assigned. PMID 10856719.
- ATP [cytosol] + H2O [cytosol] + 1-Eicosatrienoylglycerophosphoethanolamine (Delta 11, 14, 17), Lpe (20:3) [cytosol] → ADP [cytosol] + H+ [cytosol] + Pi [cytosol] + 1-Eicosatrienoylglycerophosphoethanolamine (Delta 11, 14, 17), Lpe (20:3) [extracellular]. 1-Eicosatrienoylglycerophosphoethanolamine (Delta 11, 14, 17), Lpe (20:3) (EC 3.6.3.1), encoded by ATP11A or ATP11C. PMID 25947375.
- 1-Eicosatrienoylglycerophosphoethanolamine (Delta 11, 14, 17), Lpe (20:3) [extracellular] → 1-Eicosatrienoylglycerophosphoethanolamine (Delta 11, 14, 17), Lpe (20:3) [cytosol]. 1-Eicosatrienoylglycerophosphoethanolamine (Delta 11, 14, 17), Lpe (20:3), Vescicular (EC 3.6.3.44, 3.6.3.1), no gene assigned. PMID 10856719.
- ATP [cytosol] + H2O [cytosol] + 1-Docosahexenoylglyceroethanolamine (Delta 4, 7, 10, 13, 16, 19), Lpe (22:6) [cytosol] → ADP [cytosol] + H+ [cytosol] + Pi [cytosol] + 1-Docosahexenoylglyceroethanolamine (Delta 4, 7, 10, 13, 16, 19), Lpe (22:6) [extracellular]. Transport of 1-Docosahexenoylglyceroethanolamine (Delta 4, 7, 10, 13, 16, 19), Lpe (22:6) (EC 3.6.3.1), encoded by ATP11A or ATP11C. PMID 25947375.
- 1-Docosahexenoylglyceroethanolamine (Delta 4, 7, 10, 13, 16, 19), Lpe (22:6) [extracellular] → 1-Docosahexenoylglyceroethanolamine (Delta 4, 7, 10, 13, 16, 19), Lpe (22:6) [cytosol]. Transport of 1-Docosahexenoylglyceroethanolamine (Delta 4, 7, 10, 13, 16, 19), Lpe (22:6), Vescicular (EC 3.6.3.44, 3.6.3.1), no gene assigned. PMID 10856719.
- ATP [cytosol] + H2O [cytosol] + 2-Linoleoylglycerophosphoethanolamine [cytosol] → ADP [cytosol] + H+ [cytosol] + Pi [cytosol] + 2-Linoleoylglycerophosphoethanolamine [extracellular]. Transport of 2-Linoleoylglycerophosphoethanolamine (EC 3.6.3.1), encoded by ATP11A or ATP11C. PMID 25947375.
- 2-Linoleoylglycerophosphoethanolamine [extracellular] → 2-Linoleoylglycerophosphoethanolamine [cytosol]. Transport of 2-Linoleoylglycerophosphoethanolamine, Vescicular (EC 3.6.3.44, 3.6.3.1), no gene assigned. PMID 10856719.
- ATP [cytosol] + H2O [cytosol] + 1-Arachidonoyl-Sn-Glycero-3-Phosphoethanolamine [cytosol] → ADP [cytosol] + H+ [cytosol] + Pi [cytosol] + 1-Arachidonoyl-Sn-Glycero-3-Phosphoethanolamine [extracellular]. Transport of 1-Arachidonoyl-Sn-Glycero-3-Phosphoethanolamine (EC 3.6.3.1), encoded by ATP11A or ATP11C. PMID 25947375.
- 1-Arachidonoyl-Sn-Glycero-3-Phosphoethanolamine [extracellular] → 1-Arachidonoyl-Sn-Glycero-3-Phosphoethanolamine [cytosol]. Transport of 1-Arachidonoyl-Sn-Glycero-3-Phosphoethanolamine, Vescicular (EC 3.6.3.44, 3.6.3.1), no gene assigned. PMID 10856719.
- ATP [cytosol] + H2O [cytosol] + 1-Dihomo-Linolenoylglycerophosphoethanolamine (20:3, Delta 8, 11, 14) [cytosol] → ADP [cytosol] + H+ [cytosol] + Pi [cytosol] + 1-Dihomo-Linolenoylglycerophosphoethanolamine (20:3, Delta 8, 11, 14) [extracellular]. Transport of 1-Dihomo-Linolenoylglycerophosphoethanolamine (20:3, Delta 8, 11, 14) (EC 3.6.3.1), encoded by ATP11A or ATP11C. PMID 25947375.
- 1-Dihomo-Linolenoylglycerophosphoethanolamine (20:3, Delta 8, 11, 14) [extracellular] → 1-Dihomo-Linolenoylglycerophosphoethanolamine (20:3, Delta 8, 11, 14) [cytosol]. Transport of 1-Dihomo-Linolenoylglycerophosphoethanolamine (20:3, Delta 8, 11, 14), Vescicular (EC 3.6.3.44, 3.6.3.1), no gene assigned. PMID 10856719.
- ATP [cytosol] + H2O [cytosol] + 1-Linoleoylglycerophosphoethanolamine (Delta 9,12) [cytosol] → ADP [cytosol] + H+ [cytosol] + Pi [cytosol] + 1-Linoleoylglycerophosphoethanolamine (Delta 9,12) [extracellular]. Transport of 1-Linoleoylglycerophosphoethanolamine (Delta 9, 12) (EC 3.6.3.1), encoded by ATP11A or ATP11C. PMID 25947375.
- 1-Linoleoylglycerophosphoethanolamine (Delta 9,12) [extracellular] → 1-Linoleoylglycerophosphoethanolamine (Delta 9,12) [cytosol]. Transport of 1-Linoleoylglycerophosphoethanolamine (Delta 9, 12), Vescicular (EC 3.6.3.44, 3.6.3.1), no gene assigned. PMID 10856719.
- ATP [cytosol] + H2O [cytosol] + 1-Palmitoylglycerophosphoethanolamine [cytosol] → ADP [cytosol] + H+ [cytosol] + Pi [cytosol] + 1-Palmitoylglycerophosphoethanolamine [extracellular]. Transport of 1-Palmitoylglycerophosphoethanolamine (EC 3.6.3.1), encoded by ATP11A or ATP11C. PMID 25947375.
- 1-Palmitoylglycerophosphoethanolamine [extracellular] → 1-Palmitoylglycerophosphoethanolamine [cytosol]. Transport of 1-Palmitoylglycerophosphoethanolamine, Vescicular (EC 3.6.3.1), no gene assigned. PMID 10856719.
- ATP [cytosol] + H2O [cytosol] + 1-Oleoylglycerophosphoethanolamine (Delta 9) [cytosol] → ADP [cytosol] + H+ [cytosol] + Pi [cytosol] + 1-Oleoylglycerophosphoethanolamine (Delta 9) [extracellular]. Transport of 1-Oleoylglycerophosphoethanolamine (Delta 9) (EC 3.6.3.1), encoded by ATP11A or ATP11C. PMID 25947375.
- 1-Oleoylglycerophosphoethanolamine (Delta 9) [extracellular] → 1-Oleoylglycerophosphoethanolamine (Delta 9) [cytosol]. Transport of 1-Oleoylglycerophosphoethanolamine (Delta 9), Vescicular (EC 3.6.3.1), no gene assigned. PMID 10856719.
- ATP [cytosol] + H2O [cytosol] + 1-Palmitoylglycerophosphocholine [cytosol] → ADP [cytosol] + H+ [cytosol] + Pi [cytosol] + 1-Palmitoylglycerophosphocholine [extracellular]. Transport of 1-Palmitoylglycerophosphocholine (EC 3.6.3.44, 3.6.3.1), encoded by ABCB4 or ATP8B1 or ATP8B2 or ABCA1 or ATP10A. PMID 9070263, 11355874, 25947375. Closed in the default model.
- 1-Palmitoylglycerophosphocholine [extracellular] → 1-Palmitoylglycerophosphocholine [cytosol]. Transport of 1-Palmitoylglycerophosphocholine, Vescicular (EC 3.6.3.44, 3.6.3.1), no gene assigned. PMID 10856719. Closed in the default model.
- ATP [cytosol] + H2O [cytosol] + 1-Stearoylglycerophosphoethanolamine [cytosol] → ADP [cytosol] + H+ [cytosol] + Pi [cytosol] + 1-Stearoylglycerophosphoethanolamine [extracellular]. Transport of 1-Stearoylglycerophosphoethanolamine (EC 3.6.3.1), encoded by ATP11A or ATP11C. PMID 25947375.
- 1-Stearoylglycerophosphoethanolamine [extracellular] → 1-Stearoylglycerophosphoethanolamine [cytosol]. Transport of 1-Stearoylglycerophosphoethanolamine, Vescicular (EC 3.6.3.1), no gene assigned. PMID 10856719.
- Sm (D18:0/24:1), Sphingomyelin [cytosol] → Sm (D18:0/24:1), Sphingomyelin [extracellular]. Transport of Sphingomyelin (D18:0/24:1), no gene assigned. Closed in the default model.
- Sm (D18:0/24:1), Sphingomyelin [extracellular] → Sm (D18:0/24:1), Sphingomyelin [cytosol]. Transport of Sphingomyelin (D18:0/24:1) Vescicular Transport (EC 3.6.3.1), no gene assigned. PMID 11581500, 10856719.
- ATP [cytosol] + H2O [cytosol] + Sm (D18:0/24:1), Sphingomyelin [cytosol] → ADP [cytosol] + H+ [cytosol] + Pi [cytosol] + Sm (D18:0/24:1), Sphingomyelin [extracellular]. Transport of Sphingomyelin (D18:0/24:1), Active Transport (EC 3.6.3.44), encoded by ABCB1 or ABCC1.
- Sm (D18:1/14:0), Sphingomyelin [cytosol] → Sm (D18:1/14:0), Sphingomyelin [extracellular]. Transport of Sphingomyelin (D18:1/14:0), no gene assigned. Closed in the default model.
- Sm (D18:1/14:0), Sphingomyelin [extracellular] → Sm (D18:1/14:0), Sphingomyelin [cytosol]. Transport of Sphingomyelin (D18:1/14:0), Vescicular Transport (EC 3.6.3.1), no gene assigned. PMID 11581500, 10856719.
- ATP [cytosol] + H2O [cytosol] + Sm (D18:1/14:0), Sphingomyelin [cytosol] → ADP [cytosol] + H+ [cytosol] + Pi [cytosol] + Sm (D18:1/14:0), Sphingomyelin [extracellular]. Transport of Sphingomyelin (D18:1/14:0), Active Transport (EC 3.6.3.44), encoded by ABCB1 or ABCC1.
- Sm (D18:1/15:0), Sphingomyelin [cytosol] → Sm (D18:1/15:0), Sphingomyelin [extracellular]. Transport of Sphingomyelin (D18:1/15:0), no gene assigned. Closed in the default model.
- Sm (D18:1/15:0), Sphingomyelin [extracellular] → Sm (D18:1/15:0), Sphingomyelin [cytosol]. Transport of Sphingomyelin (D18:1/15:0), Vescicular Transport (EC 3.6.3.1), no gene assigned. PMID 11581500, 10856719.
- ATP [cytosol] + H2O [cytosol] + Sm (D18:1/15:0), Sphingomyelin [cytosol] → ADP [cytosol] + H+ [cytosol] + Pi [cytosol] + Sm (D18:1/15:0), Sphingomyelin [extracellular]. Transport of Sphingomyelin (D18:1/15:0), Active Transport (EC 3.6.3.44), encoded by ABCB1 or ABCC1.
- Sm (D18:1/16:0), Sphingomyelin [cytosol] → Sm (D18:1/16:0), Sphingomyelin [extracellular]. Transport of Sphingomyelin (D18:1/16:0), no gene assigned. Closed in the default model.
- Sm (D18:1/16:0), Sphingomyelin [extracellular] → Sm (D18:1/16:0), Sphingomyelin [cytosol]. Transport of Sphingomyelin (D18:1/16:0), Vescicular Transport (EC 3.6.3.1), no gene assigned. PMID 11581500, 10856719.
- ATP [cytosol] + H2O [cytosol] + Sm (D18:1/16:0), Sphingomyelin [cytosol] → ADP [cytosol] + H+ [cytosol] + Pi [cytosol] + Sm (D18:1/16:0), Sphingomyelin [extracellular]. Transport of Sphingomyelin (D18:1/16:0), Active Transport (EC 3.6.3.44), encoded by ABCB1 or ABCC1.
- Sm (D18:1/16:1), Sphingomyelin [cytosol] → Sm (D18:1/16:1), Sphingomyelin [extracellular]. Transport of Sphingomyelin (D18:1/16:1), no gene assigned. Closed in the default model.
- Sm (D18:1/16:1), Sphingomyelin [extracellular] → Sm (D18:1/16:1), Sphingomyelin [cytosol]. Transport of Sphingomyelin (D18:1/16:1), Vescicular Transport (EC 3.6.3.1), no gene assigned. PMID 11581500, 10856719.
- ATP [cytosol] + H2O [cytosol] + Sm (D18:1/16:1), Sphingomyelin [cytosol] → ADP [cytosol] + H+ [cytosol] + Pi [cytosol] + Sm (D18:1/16:1), Sphingomyelin [extracellular]. Transport of Sphingomyelin (D18:1/16:1), Active Transport (EC 3.6.3.44), encoded by ABCB1 or ABCC1.
- Sm (D18:1/17:0), Sphingomyelin [cytosol] → Sm (D18:1/17:0), Sphingomyelin [extracellular]. Transport of Sphingomyelin (D18:1/17:0) (EC 2.3.1.13), no gene assigned. Closed in the default model.
- Sm (D18:1/17:0), Sphingomyelin [extracellular] → Sm (D18:1/17:0), Sphingomyelin [cytosol]. Transport of Sphingomyelin (D18:1/17:0), Vescicular (EC 3.6.3.1), no gene assigned. PMID 11581500, 10856719.
- ATP [cytosol] + H2O [cytosol] + Sm (D18:1/17:0), Sphingomyelin [cytosol] → ADP [cytosol] + H+ [cytosol] + Pi [cytosol] + Sm (D18:1/17:0), Sphingomyelin [extracellular]. Transport of Sphingomyelin (D18:1/17:0), Active (EC 3.6.3.44), encoded by ABCB1 or ABCC1.
- Sm (D18:1/18:0), Sphingomyelin [cytosol] → Sm (D18:1/18:0), Sphingomyelin [extracellular]. Transport of Sphingomyelin (D18:1/18:0), no gene assigned. Closed in the default model.
- Sm (D18:1/18:0), Sphingomyelin [extracellular] → Sm (D18:1/18:0), Sphingomyelin [cytosol]. Transport of Sphingomyelin (D18:1/18:0), Vescicular, no gene assigned. PMID 11581500, 10856719.
- ATP [cytosol] + H2O [cytosol] + Sm (D18:1/18:0), Sphingomyelin [cytosol] → ADP [cytosol] + H+ [cytosol] + Pi [cytosol] + Sm (D18:1/18:0), Sphingomyelin [extracellular]. Transport of Sphingomyelin (D18:1/18:0), Active (EC 3.6.3.44), encoded by ABCB1 or ABCC1.
- Sm (D18:1/18:1), Sphingomyelin [cytosol] → Sm (D18:1/18:1), Sphingomyelin [extracellular]. Transport of Sphingomyelin (D18:1/18:1), no gene assigned. Closed in the default model.
- Sm (D18:1/18:1), Sphingomyelin [extracellular] → Sm (D18:1/18:1), Sphingomyelin [cytosol]. Transport of Sphingomyelin (D18:1/18:1), Vescicular, no gene assigned. PMID 11581500, 10856719.
- ATP [cytosol] + H2O [cytosol] + Sm (D18:1/18:1), Sphingomyelin [cytosol] → ADP [cytosol] + H+ [cytosol] + Pi [cytosol] + Sm (D18:1/18:1), Sphingomyelin [extracellular]. Transport of Sphingomyelin (D18:1/18:1), Active (EC 3.6.3.44), encoded by ABCB1 or ABCC1.
- Sm (D18:1/20:0), Sphingomyelin [cytosol] → Sm (D18:1/20:0), Sphingomyelin [extracellular]. Transport of Sphingomyelin (D18:1/20:0), no gene assigned. Closed in the default model.
- Sm (D18:1/20:0), Sphingomyelin [extracellular] → Sm (D18:1/20:0), Sphingomyelin [cytosol]. Transport of Sphingomyelin (D18:1/20:0), Vescicular, no gene assigned. PMID 11581500, 10856719.
- ATP [cytosol] + H2O [cytosol] + Sm (D18:1/20:0), Sphingomyelin [cytosol] → ADP [cytosol] + H+ [cytosol] + Pi [cytosol] + Sm (D18:1/20:0), Sphingomyelin [extracellular]. Transport of Sphingomyelin (D18:1/20:0), Active (EC 3.6.3.44), encoded by ABCB1 or ABCC1.
- Sm (D18:1/20:1), Sphingomyelin [cytosol] → Sm (D18:1/20:1), Sphingomyelin [extracellular]. Transport of Sphingomyelin (D18:1/20:1), no gene assigned. Closed in the default model.
- Sm (D18:1/20:1), Sphingomyelin [extracellular] → Sm (D18:1/20:1), Sphingomyelin [cytosol]. Transport of Sphingomyelin (D18:1/20:1), Vescicular, no gene assigned. PMID 11581500, 10856719.
- ATP [cytosol] + H2O [cytosol] + Sm (D18:1/20:1), Sphingomyelin [cytosol] → ADP [cytosol] + H+ [cytosol] + Pi [cytosol] + Sm (D18:1/20:1), Sphingomyelin [extracellular]. Transport of Sphingomyelin (D18:1/20:1), Active (EC 3.6.3.44), encoded by ABCB1 or ABCC1.
- Sm (D18:1/21:0), Sphingomyelin [cytosol] → Sm (D18:1/21:0), Sphingomyelin [extracellular]. Transport of Sphingomyelin (D18:1/21:0), no gene assigned. Closed in the default model.
- Sm (D18:1/21:0), Sphingomyelin [extracellular] → Sm (D18:1/21:0), Sphingomyelin [cytosol]. Transport of Sphingomyelin (D18:1/21:0), Vescicular, no gene assigned. PMID 11581500, 10856719.
- ATP [cytosol] + H2O [cytosol] + Sm (D18:1/21:0), Sphingomyelin [cytosol] → ADP [cytosol] + H+ [cytosol] + Pi [cytosol] + Sm (D18:1/21:0), Sphingomyelin [extracellular]. Transport of Sphingomyelin (D18:1/21:0), Active (EC 3.6.3.44), encoded by ABCB1 or ABCC1.
- Sm (D18:1/22:0), Sphingomyelin [cytosol] → Sm (D18:1/22:0), Sphingomyelin [extracellular]. Transport of Sphingomyelin (D18:1/22:0), no gene assigned. Closed in the default model.
- Sm (D18:1/22:0), Sphingomyelin [extracellular] → Sm (D18:1/22:0), Sphingomyelin [cytosol]. Transport of Sphingomyelin (D18:1/22:0), Vescicular Transport, no gene assigned. PMID 11581500, 10856719.
- ATP [cytosol] + H2O [cytosol] + Sm (D18:1/22:0), Sphingomyelin [cytosol] → ADP [cytosol] + H+ [cytosol] + Pi [cytosol] + Sm (D18:1/22:0), Sphingomyelin [extracellular]. Transport of Sphingomyelin (D18:1/22:0), Active Transport (EC 3.6.3.44), encoded by ABCB1 or ABCC1.
- Sm (D18:1/22:1), Sphingomyelin [cytosol] → Sm (D18:1/22:1), Sphingomyelin [extracellular]. Transport of Sphingomyelin (D18:1/22:1) (EC 2.3.1.13), no gene assigned. Closed in the default model.
- Sm (D18:1/22:1), Sphingomyelin [extracellular] → Sm (D18:1/22:1), Sphingomyelin [cytosol]. Transport of Sphingomyelin (D18:1/22:1), Vescicular, no gene assigned. PMID 11581500, 10856719.
- ATP [cytosol] + H2O [cytosol] + Sm (D18:1/22:1), Sphingomyelin [cytosol] → ADP [cytosol] + H+ [cytosol] + Pi [cytosol] + Sm (D18:1/22:1), Sphingomyelin [extracellular]. Transport of Sphingomyelin (D18:1/22:1), Active (EC 3.6.3.44), encoded by ABCB1 or ABCC1.
- Sm (D18:1/23:0), Sphingomyelin [cytosol] → Sm (D18:1/23:0), Sphingomyelin [extracellular]. Transport of Sphingomyelin (D18:1/23:0), no gene assigned. Closed in the default model.
- Sm (D18:1/23:0), Sphingomyelin [extracellular] → Sm (D18:1/23:0), Sphingomyelin [cytosol]. Transport of Sphingomyelin (D18:1/23:0), Vescicular, no gene assigned. PMID 11581500, 10856719.
- ATP [cytosol] + H2O [cytosol] + Sm (D18:1/23:0), Sphingomyelin [cytosol] → ADP [cytosol] + H+ [cytosol] + Pi [cytosol] + Sm (D18:1/23:0), Sphingomyelin [extracellular]. Transport of Sphingomyelin (D18:1/23:0), Active (EC 3.6.3.44), encoded by ABCB1 or ABCC1.
- Sm (D18:0/24:0), Sphingomyelin [cytosol] → Sm (D18:0/24:0), Sphingomyelin [extracellular]. Transport of Sphingomyelin (D18:0/24:0), no gene assigned. Closed in the default model.
- Sm (D18:0/24:0), Sphingomyelin [extracellular] → Sm (D18:0/24:0), Sphingomyelin [cytosol]. Transport of Sphingomyelin (D18:0/24:0), Vescicular Transport, no gene assigned. PMID 11581500, 10856719.
- ATP [cytosol] + H2O [cytosol] + Sm (D18:0/24:0), Sphingomyelin [cytosol] → ADP [cytosol] + H+ [cytosol] + Pi [cytosol] + Sm (D18:0/24:0), Sphingomyelin [extracellular]. Transport of Sphingomyelin (D18:0/24:0), Active Transport (EC 3.6.3.44), encoded by ABCB1 or ABCC1.
- Sm (D18:0/25:0), Sphingomyelin [cytosol] → Sm (D18:0/25:0), Sphingomyelin [extracellular]. Transport of Sphingomyelin (D18:0/25:0), no gene assigned. Closed in the default model.
- Sm (D18:0/25:0), Sphingomyelin [extracellular] → Sm (D18:0/25:0), Sphingomyelin [cytosol]. Transport of Sphingomyelin (D18:0/25:0), Vescicular Transport, no gene assigned. PMID 11581500, 10856719.
- ATP [cytosol] + H2O [cytosol] + Sm (D18:0/25:0), Sphingomyelin [cytosol] → ADP [cytosol] + H+ [cytosol] + Pi [cytosol] + Sm (D18:0/25:0), Sphingomyelin [extracellular]. Transport of Sphingomyelin (D18:0/25:0), Active Transport (EC 3.6.3.44), encoded by ABCB1 or ABCC1.
- 2-Hydroxy-Isocaproate [extracellular] → 2-Hydroxy-Isocaproate [cytosol]. Transport of 2-Hydroxy-Isocaproate, Extracellular, Uptake (EC 3.6.3.44), no gene assigned. Closed in the default model.
- 2-Hydroxy-Isocaproate [cytosol] → 2-Hydroxy-Isocaproate [extracellular]. Transport of 2-Hydroxy-Isocaproate, Extracellular, Secretion, no gene assigned. Closed in the default model.
- methylamine [cytosol] ⇌ methylamine [extracellular]. Facilitated Diffusion via Aquaporin into Extracellular Space (EC 3.6.3.44), encoded by AQP8. PMID 15948717.
- H+ [cytosol] + methylamine [extracellular] → H+ [extracellular] + methylamine [cytosol]. Transport via Proton Antiport (Ammonium Transporter Rh Type C Or Type B) into Extracellular Space, encoded by RHBG or RHCG. Closed in the default model.
- Na+ [extracellular] + hexadecenoylcarnitine(9) [extracellular] → hexadecenoylcarnitine(9) [cytosol] + Na+ [cytosol]. Uptake via Octn2 Transporter into Extracellular Space, encoded by SLC1A5 or SLC22A5. PMID 9685390, 11306651.
- hexadecenoylcarnitine(9) [cytosol] → hexadecenoylcarnitine(9) [extracellular]. Passive Diffusion into Extracellular Space, no gene assigned. PMID 26037250. Closed in the default model.
- calcitriol [extracellular] → calcitriol [cytosol]. Transport As Vitamin D, encoded by NPC1L1 or SCARB1 or CD36.
- calcitriol [cytosol] → calcitriol [extracellular]. Assumed Passive Diffusion into Extracellular Space, no gene assigned. Closed in the default model.
- apoB100 [cytosol] → apoB100 [extracellular]. Transport of Apo B, Extracellular, no gene assigned. Closed in the default model.
- apoB100 [extracellular] → apoB100 [cytosol]. Transport of Apo B, Extracellular, no gene assigned. Closed in the default model.
- apoC1 [cytosol] → apoC1 [extracellular]. Transport of Apo C1, Extracellular, no gene assigned.
- apoC1 [extracellular] → apoC1 [cytosol]. Transport of Apo C1, Extracellular, no gene assigned. Closed in the default model.
- apoC2 [cytosol] → apoC2 [extracellular]. Transport of Apo C2, Extracellular, no gene assigned. Closed in the default model.
- apoC2 [extracellular] → apoC2 [cytosol]. Transport of Apo C2, Extracellular, no gene assigned. Closed in the default model.
- apoC3 [cytosol] → apoC3 [extracellular]. Transport of Apo C3, Extracellular, no gene assigned. Closed in the default model.
- apoC3 [extracellular] → apoC3 [cytosol]. Transport of Apo C3, Extracellular, no gene assigned. Closed in the default model.
- apoE [cytosol] → apoE [extracellular]. Transport of Apo E, Extracellular, no gene assigned.
- apoE [extracellular] → apoE [cytosol]. Transport of Apo E, Extracellular, no gene assigned. Closed in the default model.
- ATP [cytosol] + H2O [cytosol] + Cholic acid 3-sulfate [cytosol] → ADP [cytosol] + H+ [cytosol] + Pi [cytosol] + Cholic acid 3-sulfate [extracellular]. Cholic acid 3-sulfate ABC bile acid transporter, encoded by ABCC2 or ABCC3 or ABCG2 or ABCC4. PMID 19131563, 25210150. Closed in the default model.
- HCO3- [cytosol] + Cholic acid 3-sulfate [extracellular] → HCO3- [extracellular] + Cholic acid 3-sulfate [cytosol]. Cholic acid 3-sulfate transport via bicarbonate countertransport, encoded by SLCO1B3 or SLCO1B1. PMID 19131563. Closed in the default model.
- ATP [cytosol] + H2O [cytosol] + Deoxycholic acid 3-sulfate [cytosol] → ADP [cytosol] + H+ [cytosol] + Pi [cytosol] + Deoxycholic acid 3-sulfate [extracellular]. Deoxycholic acid 3-sulfate ABC bile acid transporter, encoded by ABCC2 or ABCC3 or ABCG2 or ABCC4. PMID 19131563, 25210150. Closed in the default model.
- HCO3- [cytosol] + Deoxycholic acid 3-sulfate [extracellular] → HCO3- [extracellular] + Deoxycholic acid 3-sulfate [cytosol]. Deoxycholic acid 3-sulfate transport via bicarbonate countertransport, encoded by SLCO1B3 or SLCO1B1. PMID 19131563. Closed in the default model.
- ATP [cytosol] + H2O [cytosol] + Glycocholic acid 3-sulfate [cytosol] → ADP [cytosol] + H+ [cytosol] + Pi [cytosol] + Glycocholic acid 3-sulfate [extracellular]. Glycocholic acid 3-sulfate ABC bile acid transporter, encoded by ABCC2 or ABCC3 or ABCG2 or ABCC4. PMID 19131563, 25210150. Closed in the default model.
- HCO3- [cytosol] + Glycocholic acid 3-sulfate [extracellular] → HCO3- [extracellular] + Glycocholic acid 3-sulfate [cytosol]. Glycocholic acid 3-sulfate transport via bicarbonate countertransport, encoded by SLCO1B3 or SLCO1B1. PMID 19131563. Closed in the default model.
- ATP [cytosol] + H2O [cytosol] + Glycochenodeoxycholic acid 3-sulfate [cytosol] → ADP [cytosol] + H+ [cytosol] + Pi [cytosol] + Glycochenodeoxycholic acid 3-sulfate [extracellular]. Glycochenodeoxycholic acid 3-sulfate ABC bile acid transporter, encoded by ABCC2 or ABCC3 or ABCG2 or ABCC4. PMID 19131563, 25210150. Closed in the default model.
- HCO3- [cytosol] + Glycochenodeoxycholic acid 3-sulfate [extracellular] → HCO3- [extracellular] + Glycochenodeoxycholic acid 3-sulfate [cytosol]. Glycochenodeoxycholic acid 3-sulfate via bicarbonate countertransport, encoded by SLCO1B3 or SLCO1B1. PMID 19131563. Closed in the default model.
- ATP [cytosol] + H2O [cytosol] + Glycodeoxycholic acid 3-sulfate [cytosol] → ADP [cytosol] + H+ [cytosol] + Pi [cytosol] + Glycodeoxycholic acid 3-sulfate [extracellular]. Glycodeoxycholic acid 3-sulfate ABC bile acid transporter, encoded by ABCC2 or ABCC3 or ABCG2 or ABCC4. PMID 19131563, 25210150. Closed in the default model.
- HCO3- [cytosol] + Glycodeoxycholic acid 3-sulfate [extracellular] → HCO3- [extracellular] + Glycodeoxycholic acid 3-sulfate [cytosol]. Glycodeoxycholic acid 3-sulfate via bicarbonate countertransport, encoded by SLCO1B3 or SLCO1B1. PMID 19131563. Closed in the default model.
- ATP [cytosol] + H2O [cytosol] + Glycoursodeoxycholic acid 3-sulfate [cytosol] → ADP [cytosol] + H+ [cytosol] + Pi [cytosol] + Glycoursodeoxycholic acid 3-sulfate [extracellular]. Glycoursodeoxycholic acid 3-sulfate ABC bile acid transporter, encoded by ABCC2 or ABCC3 or ABCG2 or ABCC4. PMID 19131563, 25210150. Closed in the default model.
- HCO3- [cytosol] + Glycoursodeoxycholic acid 3-sulfate [extracellular] → HCO3- [extracellular] + Glycoursodeoxycholic acid 3-sulfate [cytosol]. Glycoursodeoxycholic acid 3-sulfate via bicarbonate countertransport, encoded by SLCO1B3 or SLCO1B1. PMID 19131563. Closed in the default model.
- ATP [cytosol] + H2O [cytosol] + Lithocholic acid 3-sulfate [cytosol] → ADP [cytosol] + H+ [cytosol] + Pi [cytosol] + Lithocholic acid 3-sulfate [extracellular]. Lithocholic acid 3-sulfate ABC bile acid transporter, encoded by ABCC2 or ABCC3 or ABCG2 or ABCC4. PMID 19131563, 25210150. Closed in the default model.
- HCO3- [cytosol] + Lithocholic acid 3-sulfate [extracellular] → HCO3- [extracellular] + Lithocholic acid 3-sulfate [cytosol]. Lithocholic acid 3-sulfate transport via bicarbonate countertransport, encoded by SLCO1B3 or SLCO1B1. PMID 19131563. Closed in the default model.
- ATP [cytosol] + H2O [cytosol] + Taurocholic acid 3-sulfate [cytosol] → ADP [cytosol] + H+ [cytosol] + Pi [cytosol] + Taurocholic acid 3-sulfate [extracellular]. Taurocholic acid 3-sulfate ABC bile acid transporter, encoded by ABCC2 or ABCC3 or ABCG2 or ABCC4. PMID 19131563, 25210150. Closed in the default model.
- HCO3- [cytosol] + Taurocholic acid 3-sulfate [extracellular] → HCO3- [extracellular] + Taurocholic acid 3-sulfate [cytosol]. Taurocholic acid 3-sulfate transport via bicarbonate countertransport, encoded by SLCO1B3 or SLCO1B1. PMID 19131563. Closed in the default model.
- ATP [cytosol] + H2O [cytosol] + Taurochenodeoxycholic acid 3-sulfate [cytosol] → ADP [cytosol] + H+ [cytosol] + Pi [cytosol] + Taurochenodeoxycholic acid 3-sulfate [extracellular]. Taurochenodeoxycholic acid 3-sulfate ABC bile acid transporter, encoded by ABCC2 or ABCC3 or ABCG2 or ABCC4. PMID 19131563, 25210150. Closed in the default model.
- HCO3- [cytosol] + Taurochenodeoxycholic acid 3-sulfate [extracellular] → HCO3- [extracellular] + Taurochenodeoxycholic acid 3-sulfate [cytosol]. Taurochenodeoxycholic acid 3-sulfate transport via bicarbonate countertransport, encoded by SLCO1B3 or SLCO1B1. PMID 19131563. Closed in the default model.
- ATP [cytosol] + H2O [cytosol] + Taurodeoxycholic acid 3-sulfate [cytosol] → ADP [cytosol] + H+ [cytosol] + Pi [cytosol] + Taurodeoxycholic acid 3-sulfate [extracellular]. Taurodeoxycholic acid 3-sulfate ABC bile acid transporter, encoded by ABCC2 or ABCC3 or ABCG2 or ABCC4. PMID 19131563, 25210150. Closed in the default model.
- HCO3- [cytosol] + Taurodeoxycholic acid 3-sulfate [extracellular] → HCO3- [extracellular] + Taurodeoxycholic acid 3-sulfate [cytosol]. Taurodeoxycholic acid 3-sulfate transport via bicarbonate countertransport, encoded by SLCO1B3 or SLCO1B1. PMID 19131563. Closed in the default model.
- ATP [cytosol] + H2O [cytosol] + Tauroursodeoxycholic acid 3-sulfate [cytosol] → ADP [cytosol] + H+ [cytosol] + Pi [cytosol] + Tauroursodeoxycholic acid 3-sulfate [extracellular]. Tauroursodeoxycholic acid 3-sulfate ABC bile acid transporter, encoded by ABCC2 or ABCC3 or ABCG2 or ABCC4. PMID 19131563, 25210150. Closed in the default model.
- HCO3- [cytosol] + Tauroursodeoxycholic acid 3-sulfate [extracellular] → HCO3- [extracellular] + Tauroursodeoxycholic acid 3-sulfate [cytosol]. Tauroursodeoxycholic acid 3-sulfate transport via bicarbonate countertransport, encoded by SLCO1B3 or SLCO1B1. PMID 19131563. Closed in the default model.
- ATP [cytosol] + H2O [cytosol] + omega-muricholic acid [cytosol] → ADP [cytosol] + H+ [cytosol] + Pi [cytosol] + omega-muricholic acid [extracellular]. MAR10082, encoded by ABCB11 or ABCC3. PMID 17404808, 19498215.
- 2 Na+ [extracellular] + omega-muricholic acid [extracellular] → 2 Na+ [cytosol] + omega-muricholic acid [cytosol]. MAR10118, encoded by SLC10A1. PMID 17404808, 19498215.
- ATP [cytosol] + H2O [cytosol] + hyocholic acid [cytosol] → ADP [cytosol] + H+ [cytosol] + Pi [cytosol] + hyocholic acid [extracellular]. MAR10103, encoded by ABCB11 or ABCC3. PMID 17404808, 19498215.
- 2 Na+ [extracellular] + hyocholic acid [extracellular] → 2 Na+ [cytosol] + hyocholic acid [cytosol]. MAR10119, encoded by SLC10A1. PMID 17404808, 19498215.
- ATP [cytosol] + H2O [cytosol] + dehydrocholic acid [cytosol] → ADP [cytosol] + H+ [cytosol] + Pi [cytosol] + dehydrocholic acid [extracellular]. MAR10110, encoded by ABCB11 or ABCC3. PMID 17404808, 19498215.
- 2 Na+ [extracellular] + dehydrocholic acid [extracellular] → 2 Na+ [cytosol] + dehydrocholic acid [cytosol]. MAR10120, encoded by SLC10A1. PMID 17404808, 19498215.
- ATP [cytosol] + H2O [cytosol] + tauro-hyodeoxycholic acid [cytosol] → ADP [cytosol] + H+ [cytosol] + Pi [cytosol] + tauro-hyodeoxycholic acid [extracellular]. MAR10125, encoded by ABCB11 or ABCC3. PMID 17404808, 19498215.
- 2 Na+ [extracellular] + tauro-hyodeoxycholic acid [extracellular] → 2 Na+ [cytosol] + tauro-hyodeoxycholic acid [cytosol]. MAR10127, encoded by SLC10A1. PMID 17404808, 19498215.
Boundary reactions, extracellular, both ways: lathosterol.